Cardiolipin Biosynthesis CL(i-14:0/19:0/19:0/i-19:0) (SMP0328172, PW333861)

Organism: Mus musculus
Category: Metabolite Pathway / Metabolic
Propagated by homology from PW247412

Summary:
Cardiolipin (CL) is an important component of the inner mitochondrial membrane where it constitutes about 20% of the total lipid composition. It is essential for the optimal function of numerous enzymes that are involved in mitochondrial energy metabolism (Wikipedia). Cardiolipin biosynthesis occurs mainly in the mitochondria, but there also exists an alternative synthesis route for CDP-diacylglycerol that takes place in the endoplasmic reticulum. This second route may supplement this pathway. All membrane-localized enzymes are coloured dark green in the image. First, dihydroxyacetone phosphate (or glycerone phosphate) from glycolysis is used by the cytosolic enzyme glycerol-3-phosphate dehydrogenase [NAD(+)] to synthesize sn-glycerol 3-phosphate. Second, the mitochondrial outer membrane enzyme glycerol-3-phosphate acyltransferase esterifies an acyl-group to the sn-1 position of sn-glycerol 3-phosphate to form 1-acyl-sn-glycerol 3-phosphate (lysophosphatidic acid or LPA). Third, the enzyme 1-acyl-sn-glycerol-3-phosphate acyltransferase converts LPA into phosphatidic acid (PA or 1,2-diacyl-sn-glycerol 3-phosphate) by esterifying an acyl-group to the sn-2 position of the glycerol backbone. PA is then transferred to the inner mitochondrial membrane to continue cardiolipin synthesis. Fourth, magnesium-dependent phosphatidate cytidylyltransferase catalyzes the conversion of PA into CDP-diacylglycerol. Fifth, CDP-diacylglycerol--glycerol-3-phosphate 3-phosphatidyltransferase synthesizes phosphatidylglycerophosphate (PGP). Sixth, phosphatidylglycerophosphatase and protein-tyrosine phosphatase dephosphorylates PGP to form phosphatidylglycerol (PG). Last, cardiolipin synthase catalyzes the synthesis of cardiolipin by transferring a phosphatidyl group from a second CDP-diacylglycerol to PG. It requires a divalent metal cation cofactor.

Reactions among these elements:
1. Dihydroxyacetone phosphate + NADH => Glycerol 3-phosphate + NAD; enzyme: Glycerol-3-phosphate dehydrogenase [NAD(+)], cytoplasmic (Gpd1)
2. Isotetradecanoyl-CoA + Glycerol 3-phosphate => Coenzyme A + LysoPA(i-14:0/0:0); enzyme: Glycerol-3-phosphate acyltransferase

Proteins:
Glycerol-3-phosphate dehydrogenase [NAD(+)], cytoplasmic (Gpd1, P13707); Glycerol-3-phosphate dehydrogenase [NAD(+)], cytoplasmic (Gpd1, Q5DTS5); 1-Acyl-sn-glycerol-3-phosphate acyltransferase epsilon (Agpat5, Q9D1E8); 1-acyl-sn-glycerol-3-phosphate acyltransferase epsilon (Agpat5, Q8CGN6); Phosphatidate cytidylyltransferase 2 (Cds2, Q99L43); Phosphatidate cytidylyltransferase 2 (Cds2, Q6NSU1); CDP-diacylglycerol--glycerol-3-phosphate 3-phosphatidyltransferase, mitochondrial (Pgs1, Q8BHF7); CDP-diacylglycerol--glycerol-3-phosphate 3-phosphatidyltransferase, mitochondrial (Pgs1, Q8R4R7); Phosphatidylglycerophosphatase and protein-tyrosine phosphatase 1 (Ptpmt1, Q66GT5); Phosphatidylglycerophosphatase and protein-tyrosine phosphatase 1 (Ptpmt1, Q9D622); Glycerol-3-phosphate acyltransferase; Cardiolipin synthase

Genes in the diagram:
Gpam, Crls1

Metabolites:
Coenzyme A; Cytidine monophosphate; Cytidine triphosphate; Dihydroxyacetone phosphate; Glycerol 3-phosphate; Hydrogen Ion; Isotetradecanoyl-CoA; LysoPA(i-14:0/0:0); NAD; NADH; Nonadecanoyl-CoA; PG(16:0/16:0); Phosphate; Pyrophosphate; Water

References:
PMID 3027100, PMID 3755721, PMID 3015943, PMID 1721057, PMID 16682971, PMID 16141072